Mannose Metabolism (SMP0412571)

Organism: Escherichia coli str. K-12 substr. DH10B
Category: Metabolite Pathway / Metabolic
Propagated by homology from SMP0000842

Summary
Escherichia coli can utilize D-mannose for its sole carbon and energy source. Alpha-D-mannose is introduced into the cytoplasm through a mannose PTS permease. A phosphotransferase system (PTS) takes up mannose producing D-mannose-6-phosphate which is then converted to D-fructose-6-phosphate via an isomerase. D-fructose-6-phosphate is an intermediate of glycolysis and can enter the pathways of metabolism. The first two enzymes in the pathway catalyze isomerizations that interconvert phosphorylated aldohexoses (β-D-glucose-6-phosphate, D-mannose-6-phosphate) and phosphorylated ketohexoses (D-fructose-6-phosphate). The reaction catalyzed by mannose-6-phosphate isomerase that produces D-mannose-6-phosphate is the first committed step in the biosynthesis of the activated mannose donor GDP-α-D-mannose. D-mannose-6-phosphate is then converted to GDP-D-mannose by the interaction of phosphomannomutase and mannose-1-phosphate guanylyltransferase. GDP-D-mannose produces GDP-L-fucose beginning with the dehydration to GDP-4-dehydro-6-deoxy-D-mannose. GDP-fucose is synthesized by a two step epimerase and reductase of GDP-4-dehydro-6-deoxy-D-mannose. L-fucose then enters the colanic acid building blocks biosynthesis pathway.

References
PMID 6397402, PMID 9097039, PMID 9278503, PMID 7815923, PMID 8759852, PMID 9097040, PMID 2457575, PMID 2411636, PMID 2960675, PMID 2951378